# Microbial metabolism in diverse environments - Salmonella bongori N268-08 (part 1 of 2)
KEGG pathway sbz01120
Organism: Salmonella bongori N268-08 (Prokaryotes > Bacteria > Enterobacteria > Salmonella)
Projected from a reference pathway through KEGG orthologs, so not all of it need apply to this organism.
Class: Pathway map

[Pentose phosphate pathway (Pentose phosphate cycle) (module M00004, complete in this genome)]
Step 1: beta-D-Glucose 6-phosphate <=> D-Glucono-1,5-lactone 6-phosphate. beta-D-Glucose 6-phosphate + NADP+ <=> D-Glucono-1,5-lactone 6-phosphate + NADPH + H+ (R02736, EC 1.1.1.363, 1.1.1.49). Catalysed by glucose-6-phosphate 1-dehydrogenase: A464_1974. Alternatively: beta-D-Glucose 6-phosphate + NAD+ <=> D-Glucono-1,5-lactone 6-phosphate + NADH + H+ (R10907, EC 1.1.1.363). Catalysed by glucose-6-phosphate 1-dehydrogenase: A464_1974.
Step 2: D-Glucono-1,5-lactone 6-phosphate <=> 6-Phospho-D-gluconate. D-Glucono-1,5-lactone 6-phosphate + H2O <=> 6-Phospho-D-gluconate (R02035, EC 3.1.1.31). Catalysed by 6-phosphogluconolactonase: A464_742.
Step 3: 6-Phospho-D-gluconate <=> D-Ribulose 5-phosphate. 6-Phospho-D-gluconate + NADP+ <=> D-Ribulose 5-phosphate + CO2 + NADPH + H+ (R01528, EC 1.1.1.44). Catalysed by 6-phosphogluconate dehydrogenase: A464_2209. Alternatively: 6-Phospho-D-gluconate + NAD+ <=> D-Ribulose 5-phosphate + CO2 + NADH + H+ (R10221, EC 1.1.1.343). Catalysed by 6-phosphogluconate dehydrogenase: A464_2209.
Step 4: D-Ribulose 5-phosphate <=> D-Xylulose 5-phosphate (R01529, EC 5.1.3.1). Catalysed by ribulose-phosphate 3-epimerase: A464_3560.
Step 5: From the product of step 3: D-Ribulose 5-phosphate <=> D-Ribose 5-phosphate. D-Ribose 5-phosphate <=> D-Ribulose 5-phosphate (R01056, EC 5.3.1.6). Catalysed by ribose 5-phosphate isomerase A: A464_3073.
Step 6: D-Ribose 5-phosphate + D-Xylulose 5-phosphate <=> Sedoheptulose 7-phosphate + D-Glyceraldehyde 3-phosphate. Sedoheptulose 7-phosphate + D-Glyceraldehyde 3-phosphate <=> D-Ribose 5-phosphate + D-Xylulose 5-phosphate (R01641, EC 2.2.1.1). Catalysed by transketolase: A464_2456, A464_2457, A464_2582, A464_3105.
Step 7: Sedoheptulose 7-phosphate + D-Glyceraldehyde 3-phosphate <=> D-Erythrose 4-phosphate + D-Fructose 6-phosphate (R08575, EC 2.2.1.2). Catalysed by transaldolase: A464_2581, A464_7.
Step 8: D-Erythrose 4-phosphate + D-Xylulose 5-phosphate <=> D-Fructose 6-phosphate + D-Glyceraldehyde 3-phosphate. D-Fructose 6-phosphate + D-Glyceraldehyde 3-phosphate <=> D-Erythrose 4-phosphate + D-Xylulose 5-phosphate (R01067, EC 2.2.1.1). Catalysed by transketolase: A464_2456, A464_2457, A464_2582, A464_3105.
Step 9: D-Fructose 6-phosphate <=> alpha-D-Glucose 6-phosphate. alpha-D-Glucose 6-phosphate <=> D-Fructose 6-phosphate (R13199, EC 5.3.1.9). Catalysed by glucose-6-phosphate isomerase: A464_4208.
Step 10: alpha-D-Glucose 6-phosphate <=> beta-D-Glucose 6-phosphate (R02739, EC 5.1.3.15, 5.3.1.9). Catalysed by glucose-6-phosphate 1-epimerase: A464_1232; glucose-6-phosphate isomerase: A464_4208.

[Lysine degradation, bacteria, L-lysine => succinate (module M00956, complete in this genome)]
Step 1: L-Lysine <=> Cadaverine. L-Lysine <=> Cadaverine + CO2 (R00462, EC 4.1.1.18). Catalysed by lysine decarboxylase: A464_239, A464_2671.
Step 2: Cadaverine <=> 5-Aminopentanal. Cadaverine + 2-Oxoglutarate <=> 5-Aminopentanal + L-Glutamate (R12214, EC 2.6.1.82). Catalysed by putrescine aminotransferase: A464_3296.
Step 3: 5-Aminopentanal <=> 5-Aminopentanoate. 5-Aminopentanal + NAD+ + H2O <=> 5-Aminopentanoate + NADH + H+ (R12215, EC 1.2.1.19). Catalysed by aminobutyraldehyde dehydrogenase: A464_1629.
Step 4: 5-Aminopentanoate <=> 5-Oxopentanoate. 5-Aminopentanoate + 2-Oxoglutarate <=> 5-Oxopentanoate + L-Glutamate (R02274, EC 2.6.1.48). Catalysed by 4-aminobutyrate aminotransferase / (S)-3-amino-2-methylpropionate transaminase / 5-aminovalerate transaminase: A464_2813.
Step 5: 5-Oxopentanoate <=> Glutarate. 5-Oxopentanoate + NAD+ + H2O <=> Glutarate + NADH + H+ (R02401, EC 1.2.1.20). Catalysed by succinate-semialdehyde dehydrogenase / glutarate-semialdehyde dehydrogenase: A464_2812, A464_4570.
Step 6: Glutarate + 2-Oxoglutarate <=> (S)-2-Hydroxyglutarate + Succinate. Glutarate + 2-Oxoglutarate + Oxygen <=> (S)-2-Hydroxyglutarate + Succinate + CO2 (R12216, EC 1.14.11.64). Catalysed by glutarate dioxygenase: A464_2810.
Step 7: (S)-2-Hydroxyglutarate <=> 2-Oxoglutarate. (S)-2-Hydroxyglutarate + Quinone <=> 2-Oxoglutarate + Hydroquinone (R12217, EC 1.1.5.13). Catalysed by (S)-2-hydroxyglutarate dehydrogenase: A464_2811.

[Homoprotocatechuate degradation, homoprotocatechuate => 2-oxohept-3-enedioate (module M00533, complete in this genome)]
Step 1: 3,4-Dihydroxyphenylacetate <=> 2-Hydroxy-5-carboxymethylmuconate semialdehyde. 3,4-Dihydroxyphenylacetate + Oxygen <=> 2-Hydroxy-5-carboxymethylmuconate semialdehyde (R03303, EC 1.13.11.15). Catalysed by 3,4-dihydroxyphenylacetate 2,3-dioxygenase: A464_1043.
Step 2: 2-Hydroxy-5-carboxymethylmuconate semialdehyde <=> 5-Carboxymethyl-2-hydroxymuconate. 2-Hydroxy-5-carboxymethylmuconate semialdehyde + NAD+ + H2O <=> 5-Carboxymethyl-2-hydroxymuconate + NADH + H+ (R04418, EC 1.2.1.60). Catalysed by 5-carboxymethyl-2-hydroxymuconic-semialdehyde dehydrogenase: A464_1042.
Step 3: 5-Carboxymethyl-2-hydroxymuconate <=> 5-Carboxy-2-oxohept-3-enedioate (R04379, EC 5.3.3.10). Catalysed by 5-carboxymethyl-2-hydroxymuconate isomerase: A464_1044.
Step 4: 5-Carboxy-2-oxohept-3-enedioate <=> 2-Hydroxyhepta-2,4-dienedioate. 5-Carboxy-2-oxohept-3-enedioate <=> 2-Hydroxyhepta-2,4-dienedioate + CO2 (R04380, EC 4.1.1.68). Catalysed by 5-oxopent-3-ene-1,2,5-tricarboxylate decarboxylase / 2-hydroxyhepta-2,4-diene-1,7-dioate isomerase: A464_1041.
Step 5: 2-Hydroxyhepta-2,4-dienedioate <=> 2-Oxohept-3-enedioate. 2-Oxohept-3-enedioate <=> 2-Hydroxyhepta-2,4-dienedioate (R04134, EC 5.3.3.-). Catalysed by 5-oxopent-3-ene-1,2,5-tricarboxylate decarboxylase / 2-hydroxyhepta-2,4-diene-1,7-dioate isomerase: A464_1041.

[Ascorbate degradation, ascorbate => D-xylulose-5P (module M00550, complete in this genome)]
Step 1: Ascorbate <=> L-Ascorbate 6-phosphate. Protein N(pi)-phospho-L-histidine + Ascorbate <=> Protein histidine + L-Ascorbate 6-phosphate (R07671, EC 2.7.1.194). Catalysed by ascorbate PTS system EIIA or EIIAB component: A464_2460, A464_4391; ascorbate PTS system EIIB component: A464_2459, A464_4390, A464_846; ascorbate PTS system EIIC component: A464_2458, A464_4389, A464_845.
Step 2: L-Ascorbate 6-phosphate <=> 3-Dehydro-L-gulonate 6-phosphate. L-Ascorbate 6-phosphate + H2O <=> 3-Dehydro-L-gulonate 6-phosphate (R07677, EC 3.1.1.-). Catalysed by L-ascorbate 6-phosphate lactonase: A464_4387.
Step 3: 3-Dehydro-L-gulonate 6-phosphate <=> L-Xylulose 5-phosphate. 3-Dehydro-L-gulonate 6-phosphate + H+ <=> L-Xylulose 5-phosphate + CO2 (R07125, EC 4.1.1.85). Catalysed by 3-dehydro-L-gulonate-6-phosphate decarboxylase: A464_4392.
Step 4: L-Xylulose 5-phosphate <=> L-Ribulose 5-phosphate. L-Ribulose 5-phosphate <=> L-Xylulose 5-phosphate (R03244, EC 5.1.3.22). Catalysed by L-ribulose-5-phosphate 3-epimerase: A464_4393.
Step 5: L-Ribulose 5-phosphate <=> D-Xylulose 5-phosphate (R05850, EC 5.1.3.4). Catalysed by L-ribulose-5-phosphate 4-epimerase: A464_4394, A464_92.

[Galacturonate degradation, bacteria, galacturonate => pyruvate + glyceraldehyde-3P (module M00631, complete in this genome)]
Step 1: D-Galacturonate <=> D-Tagaturonate (R01983, EC 5.3.1.12). Catalysed by glucuronate isomerase: A464_3164, A464_3306.
Step 2: D-Tagaturonate <=> D-Altronate. D-Altronate + NAD+ <=> D-Tagaturonate + NADH + H+ (R02555, EC 1.1.1.58). Catalysed by tagaturonate reductase: A464_1549.
Step 3: D-Altronate <=> 2-Dehydro-3-deoxy-D-gluconate. D-Altronate <=> 2-Dehydro-3-deoxy-D-gluconate + H2O (R01540, EC 4.2.1.7). Catalysed by altronate hydrolase: A464_3305.
Step 4: 2-Dehydro-3-deoxy-D-gluconate <=> 2-Dehydro-3-deoxy-6-phospho-D-gluconate. ATP + 2-Dehydro-3-deoxy-D-gluconate <=> ADP + 2-Dehydro-3-deoxy-6-phospho-D-gluconate (R01541, EC 2.7.1.45). Catalysed by 2-dehydro-3-deoxygluconokinase: A464_3690.
Step 5: 2-Dehydro-3-deoxy-6-phospho-D-gluconate <=> Pyruvate + D-Glyceraldehyde 3-phosphate. 2-Dehydro-3-deoxy-6-phospho-D-gluconate <=> D-Glyceraldehyde 3-phosphate + Pyruvate (R05605, EC 4.1.2.14). Catalysed by 2-dehydro-3-deoxyphosphogluconate aldolase / (4S)-4-hydroxy-2-oxoglutarate aldolase: A464_1972; 2-dehydro-3-deoxy-phosphogluconate aldolase: A464_3838.

[Methylcitrate cycle (module M00982, complete in this genome)]
Step 1: Oxaloacetate + Propanoyl-CoA <=> 2-Methylcitrate. 2-Methylcitrate + CoA <=> Propanoyl-CoA + Oxaloacetate + H2O (R00931, EC 2.3.3.5). Catalysed by 2-methylcitrate synthase: A464_319.
Step 2: 2-Methylcitrate <=> 2-Methyl-trans-aconitate. Reaction R11263. No gene is listed for this step.
Step 3: 2-Methyl-trans-aconitate <=> (Z)-But-2-ene-1,2,3-tricarboxylate. Reaction R11264. No gene is listed for this step.
* Alternative to steps 2-3: 2-Methylcitrate <=> (Z)-But-2-ene-1,2,3-tricarboxylate. 2-Methylcitrate <=> (Z)-But-2-ene-1,2,3-tricarboxylate + H2O (R04424, EC 4.2.1.79). Catalysed by 2-methylcitrate dehydratase: A464_320.
Step 4: (Z)-But-2-ene-1,2,3-tricarboxylate <=> (2S,3R)-3-Hydroxybutane-1,2,3-tricarboxylate. (2S,3R)-3-Hydroxybutane-1,2,3-tricarboxylate <=> (Z)-But-2-ene-1,2,3-tricarboxylate + H2O (R04425, EC 4.2.1.99). Catalysed by aconitate hydratase 2 / 2-methylisocitrate dehydratase: A464_162; aconitate hydratase A / 2-methylisocitrate dehydratase: A464_1805.
Step 5: (2S,3R)-3-Hydroxybutane-1,2,3-tricarboxylate <=> Succinate. (2S,3R)-3-Hydroxybutane-1,2,3-tricarboxylate <=> Pyruvate + Succinate (R00409, EC 4.1.3.30). Catalysed by isocitrate/methylisocitrate lyase: A464_4194; methylisocitrate lyase: A464_318.
Step 6: Succinate <=> Fumarate. Quinone + Succinate <=> Hydroquinone + Fumarate (R02164, EC 1.3.5.1). Catalysed by succinate dehydrogenase flavoprotein subunit: A464_702; succinate dehydrogenase iron-sulfur subunit: A464_703; succinate dehydrogenase cytochrome b subunit: A464_700; succinate dehydrogenase membrane anchor subunit: A464_701; succinate dehydrogenase flavoprotein subunit: A464_4353; succinate dehydrogenase iron-sulfur subunit: A464_4352; succinate dehydrogenase subunit C: A464_4351; succinate dehydrogenase subunit D: A464_4350.
Step 7: Fumarate <=> (S)-Malate. (S)-Malate <=> Fumarate + H2O (R01082, EC 4.2.1.2). Catalysed by fumarate hydratase D: A464_1418; fumarate hydratase, class I: A464_1487, A464_4294; fumarate hydratase, class II: A464_1488; fumarate hydratase E: A464_3098.
Step 8: (S)-Malate <=> Oxaloacetate. (S)-Malate + NAD+ <=> Oxaloacetate + NADH + H+ (R00342, EC 1.1.1.37). Catalysed by malate dehydrogenase: A464_3437.

[Assimilatory sulfate reduction, sulfate => H2S (module M00176, complete in this genome)]
Step 1: Sulfate <=> Adenylyl sulfate. ATP + Sulfate <=> Diphosphate + Adenylyl sulfate (R00529, EC 2.7.7.4). Catalysed by sulfate adenylyltransferase subunit 1: A464_2953; sulfate adenylyltransferase subunit 2: A464_2954.
Step 2: Adenylyl sulfate <=> 3'-Phosphoadenylyl sulfate. ATP + Adenylyl sulfate <=> ADP + 3'-Phosphoadenylyl sulfate (R00509, EC 2.7.1.25). Catalysed by adenylylsulfate kinase: A464_2952.
Step 3: 3'-Phosphoadenylyl sulfate <=> Sulfite. Thioredoxin + 3'-Phosphoadenylyl sulfate <=> Thioredoxin disulfide + Sulfite + Adenosine 3',5'-bisphosphate (R02021, EC 1.8.4.8). Catalysed by phosphoadenosine phosphosulfate reductase: A464_2969.
Step 4: Sulfite <=> Hydrogen sulfide. Hydrogen sulfide + 3 NADP+ + 3 H2O <=> Sulfite + 3 NADPH + 3 H+ (R00858, EC 1.8.1.2). Catalysed by sulfite reductase (NADPH) flavoprotein alpha-component: A464_2971; sulfite reductase (NADPH) hemoprotein beta-component: A464_2970; anaerobic sulfite reductase subunit C: A464_2662; anaerobic sulfite reductase subunit A: A464_2660; anaerobic sulfite reductase subunit B: A464_2661.

[Dissimilatory nitrate reduction, nitrate => ammonia (module M00530, complete in this genome)]
Step 1: Nitrate => Nitrite. Nitrite + Acceptor + H2O <=> Nitrate + Reduced acceptor (R00798, EC 1.7.99.-). Catalysed by nitrate reductase / nitrite oxidoreductase, alpha subunit: A464_1603, A464_1860; nitrate reductase / nitrite oxidoreductase, beta subunit: A464_1604, A464_1859; nitrate reductase gamma subunit: A464_1606, A464_1857; nitrate reductase (cytochrome): A464_2377; nitrate reductase (cytochrome), electron transfer subunit: A464_2374. Alternatively: Nitrate + Hydroquinone <=> Nitrite + Quinone + H2O (R09497, EC 1.7.5.1). Catalysed by nitrate reductase / nitrite oxidoreductase, alpha subunit: A464_1603, A464_1860; nitrate reductase / nitrite oxidoreductase, beta subunit: A464_1604, A464_1859; nitrate reductase gamma subunit: A464_1606, A464_1857. Alternatively: 2 Ferrocytochrome + Nitrate <=> 2 Ferricytochrome + Nitrite + H2O (R03071, EC 1.9.6.1). Catalysed by nitrate reductase (cytochrome): A464_2377.
Step 2: Nitrite <=> Ammonia. Ammonia + 3 NAD+ + 2 H2O <=> Nitrite + 3 NADH + 3 H+ (R00787, EC 1.7.1.15). Catalysed by nitrite reductase (NADH) large subunit: A464_3551; nitrite reductase (NADH) small subunit: A464_3552.

[Phosphate acetyltransferase-acetate kinase pathway, acetyl-CoA => acetate (module M00579, complete in this genome)]
Step 1: Acetyl-CoA <=> Acetyl phosphate. Acetyl-CoA + Orthophosphate <=> CoA + Acetyl phosphate (R00230, EC 2.3.1.8). Catalysed by phosphate acetyltransferase: A464_2454.
Step 2: Acetyl phosphate <=> Acetate. ATP + Acetate <=> ADP + Acetyl phosphate (R00315, EC 2.7.2.1). Catalysed by acetate kinase: A464_2453.

[Reductive pentose phosphate cycle (Calvin cycle) (module M00165, partly present)]
Step 1: CO2 + D-Ribulose 1,5-bisphosphate <=> 3-Phospho-D-glycerate. Reaction R00024. No gene is listed for this step.
Step 2: 3-Phospho-D-glycerate <=> 3-Phospho-D-glyceroyl phosphate. ATP + 3-Phospho-D-glycerate <=> ADP + 3-Phospho-D-glyceroyl phosphate (R01512, EC 2.7.2.3). Catalysed by phosphoglycerate kinase: A464_3091.
Step 3: 3-Phospho-D-glyceroyl phosphate <=> D-Glyceraldehyde 3-phosphate. D-Glyceraldehyde 3-phosphate + Orthophosphate + NAD+ <=> 3-Phospho-D-glyceroyl phosphate + NADH + H+ (R01061, EC 1.2.1.12). Catalysed by glyceraldehyde 3-phosphate dehydrogenase (phosphorylating): A464_1233.
Step 4: D-Glyceraldehyde 3-phosphate <=> Glycerone phosphate (R01015, EC 5.3.1.1). Catalysed by triosephosphate isomerase (TIM): A464_4107.
Step 5: D-Glyceraldehyde 3-phosphate + Glycerone phosphate <=> D-Fructose 1,6-bisphosphate. D-Fructose 1,6-bisphosphate <=> Glycerone phosphate + D-Glyceraldehyde 3-phosphate (R01068, EC 4.1.2.13). Catalysed by fructose-bisphosphate aldolase, class II: A464_3090; fructose-bisphosphate aldolase, class I: A464_2264.
Step 6: D-Fructose 1,6-bisphosphate <=> D-Fructose 6-phosphate. D-Fructose 1,6-bisphosphate + H2O <=> D-Fructose 6-phosphate + Orthophosphate (R00762, EC 3.1.3.11). Catalysed by fructose-1,6-bisphosphatase II: A464_3099, A464_4112; fructose-1,6-bisphosphatase I: A464_4423.
Step 7: D-Fructose 6-phosphate + D-Glyceraldehyde 3-phosphate <=> D-Erythrose 4-phosphate + D-Xylulose 5-phosphate. Reaction R01067 (A464_2456, A464_2457, A464_2582, A464_3105), as in step 8 of module M00004.
Step 8: D-Erythrose 4-phosphate + Glycerone phosphate <=> Sedoheptulose 1,7-bisphosphate. Sedoheptulose 1,7-bisphosphate <=> Glycerone phosphate + D-Erythrose 4-phosphate (R01829, EC 4.1.2.13). Catalysed by fructose-bisphosphate aldolase, class II: A464_3090; fructose-bisphosphate aldolase, class I: A464_2264.
Step 9: From the product of step 7: D-Erythrose 4-phosphate + D-Fructose 6-phosphate <=> Sedoheptulose 7-phosphate + D-Glyceraldehyde 3-phosphate. Reaction R08575 (A464_2581, A464_7), as in step 7 of module M00004.
Step 10: From the product of step 8: Sedoheptulose 1,7-bisphosphate <=> Sedoheptulose 7-phosphate. Reaction R01845. No gene is listed for this step.
Step 11: Sedoheptulose 7-phosphate + D-Glyceraldehyde 3-phosphate <=> D-Ribose 5-phosphate + D-Xylulose 5-phosphate. Reaction R01641 (A464_2456, A464_2457, A464_2582, A464_3105), as in step 6 of module M00004.
Step 12: D-Ribose 5-phosphate <=> D-Ribulose 5-phosphate. Reaction R01056 (A464_3073), as in step 5 of module M00004.
Step 13: From the product of step 11: D-Xylulose 5-phosphate <=> D-Ribulose 5-phosphate. Reaction R01529 (A464_3560), as in step 4 of module M00004.
Step 14: D-Ribulose 5-phosphate <=> D-Ribulose 1,5-bisphosphate. ATP + D-Ribulose 5-phosphate <=> ADP + D-Ribulose 1,5-bisphosphate (R01523, EC 2.7.1.19). Catalysed by phosphoribulokinase: A464_3539.

[Reductive citrate cycle (Arnon-Buchanan cycle) (module M00173, partly present)]
Step 1: Acetyl-CoA <=> Pyruvate. 2 Reduced ferredoxin + Acetyl-CoA + CO2 + 2 H+ <=> 2 Oxidized ferredoxin + Pyruvate + CoA (R01196, EC 1.2.7.1). Catalysed by pyruvate-ferredoxin/flavodoxin oxidoreductase: A464_1689. Alternatively: Pyruvate + CoA + Oxidized flavodoxin <=> Acetyl-CoA + CO2 + Reduced flavodoxin (R10866, EC 1.2.8.1). Catalysed by pyruvate-ferredoxin/flavodoxin oxidoreductase: A464_1689.
Step 2: Pyruvate <=> Phosphoenolpyruvate. ATP + Pyruvate + H2O <=> AMP + Phosphoenolpyruvate + Orthophosphate (R00199, EC 2.7.9.2). Catalysed by pyruvate, water dikinase: A464_1395.
Step 3: Phosphoenolpyruvate <=> Oxaloacetate. Orthophosphate + Oxaloacetate <=> H2O + Phosphoenolpyruvate + CO2 (R00345, EC 4.1.1.31). Catalysed by phosphoenolpyruvate carboxylase: A464_4147.
Step 4: Oxaloacetate <=> (S)-Malate. Reaction R00342 (A464_3437), as in step 8 of module M00982.
Step 5: (S)-Malate <=> Fumarate. Reaction R01082 (A464_1418, A464_1487, A464_4294, A464_1488, A464_3098), as in step 7 of module M00982.
Step 6: Fumarate <=> Succinate. Reaction R02164 (A464_702, A464_703, A464_700, A464_701, A464_4353, A464_4352, A464_4351, A464_4350), as in step 6 of module M00982.
Step 7: Succinate <=> Succinyl-CoA. ATP + Succinate + CoA <=> ADP + Orthophosphate + Succinyl-CoA (R00405, EC 6.2.1.5). Catalysed by succinyl-CoA synthetase alpha subunit: A464_707; succinyl-CoA synthetase beta subunit: A464_706.
Step 8: Succinyl-CoA <=> 2-Oxoglutarate. Reaction R01197. No gene is listed for this step.
Step 9: 2-Oxoglutarate <=> Isocitrate. Isocitrate + NADP+ <=> 2-Oxoglutarate + CO2 + NADPH + H+ (R00267, EC 1.1.1.42). Catalysed by isocitrate dehydrogenase: A464_1173.
Step 10: Isocitrate <=> cis-Aconitate. Isocitrate <=> cis-Aconitate + H2O (R01900, EC 4.2.1.3). Catalysed by aconitate hydratase: A464_1805, A464_747; aconitate hydratase 2 / 2-methylisocitrate dehydratase: A464_162.
Step 11: cis-Aconitate <=> Citrate. Citrate <=> cis-Aconitate + H2O (R01325, EC 4.2.1.3). Catalysed by aconitate hydratase: A464_1805, A464_747; aconitate hydratase 2 / 2-methylisocitrate dehydratase: A464_162.
Step 12: Citrate <=> (3S)-Citryl-CoA. Reaction R01322. No gene is listed for this step.
Step 13: (3S)-Citryl-CoA <=> Oxaloacetate + Acetyl-CoA. Reaction R00354. No gene is listed for this step.

[Lysine degradation, bacteria, L-lysine => glutarate => succinate/acetyl-CoA (module M00957, partly present)]
Step 1: L-Lysine <=> 5-Aminopentanamide. Reaction R00449. No gene is listed for this step.
Step 2: 5-Aminopentanamide <=> 5-Aminopentanoate. Reaction R02273. No gene is listed for this step.
Step 3: 5-Aminopentanoate <=> 5-Oxopentanoate. Reaction R02274 (A464_2813), as in step 4 of module M00956.
Step 4: 5-Oxopentanoate <=> Glutarate. Reaction R02401 (A464_2812, A464_4570), as in step 5 of module M00956.
Step 5: Glutarate + 2-Oxoglutarate <=> (S)-2-Hydroxyglutarate + Succinate. Reaction R12216 (A464_2810), as in step 6 of module M00956.
Step 6: (S)-2-Hydroxyglutarate <=> 2-Oxoglutarate. Reaction R12217 (A464_2811), as in step 7 of module M00956.
Step 7: From the product of step 4: Glutarate <=> Glutaryl-CoA. Reaction R13035. No gene is listed for this step.
Step 8: Glutaryl-CoA <=> Crotonoyl-CoA. Reaction R02488. No gene is listed for this step.
Step 9: Crotonoyl-CoA <=> (S)-3-Hydroxybutanoyl-CoA. (S)-3-Hydroxybutanoyl-CoA <=> Crotonoyl-CoA + H2O (R03026, EC 4.2.1.17). Catalysed by 3-hydroxyacyl-CoA dehydrogenase / enoyl-CoA hydratase / 3-hydroxybutyryl-CoA epimerase: A464_2501; 3-hydroxyacyl-CoA dehydrogenase / enoyl-CoA hydratase / 3-hydroxybutyryl-CoA epimerase / enoyl-CoA isomerase: A464_4037.
Step 10: (S)-3-Hydroxybutanoyl-CoA <=> Acetoacetyl-CoA. (S)-3-Hydroxybutanoyl-CoA + NAD+ <=> Acetoacetyl-CoA + NADH + H+ (R01975, EC 1.1.1.35). Catalysed by 3-hydroxyacyl-CoA dehydrogenase / enoyl-CoA hydratase / 3-hydroxybutyryl-CoA epimerase: A464_2501; 3-hydroxyacyl-CoA dehydrogenase / enoyl-CoA hydratase / 3-hydroxybutyryl-CoA epimerase / enoyl-CoA isomerase: A464_4037.
Step 11: Acetoacetyl-CoA <=> Acetyl-CoA. 2 Acetyl-CoA <=> CoA + Acetoacetyl-CoA (R00238, EC 2.3.1.16, 2.3.1.9). Catalysed by acetyl-CoA C-acetyltransferase: A464_3037; acetyl-CoA acyltransferase: A464_2502, A464_4036.

[Further reactions]
* Acetyl-CoA <=> Malonyl-CoA. ATP + Acetyl-CoA + HCO3- <=> ADP + Orthophosphate + Malonyl-CoA (R00742, EC 6.4.1.2). Catalysed by acetyl-CoA carboxylase, biotin carboxylase subunit: A464_3459; acetyl-CoA carboxylase carboxyl transferase subunit alpha: A464_237; acetyl-CoA carboxylase carboxyl transferase subunit beta: A464_2481; acetyl-CoA carboxylase biotin carboxyl carrier protein: A464_3458.
* 3-Hydroxypropionyl-CoA <=> Propenoyl-CoA. 3-Hydroxypropionyl-CoA <=> Propenoyl-CoA + H2O (R03045, EC 4.2.1.17). Catalysed by 3-hydroxyacyl-CoA dehydrogenase / enoyl-CoA hydratase / 3-hydroxybutyryl-CoA epimerase: A464_2501; 3-hydroxyacyl-CoA dehydrogenase / enoyl-CoA hydratase / 3-hydroxybutyryl-CoA epimerase / enoyl-CoA isomerase: A464_4037.
* Propenoyl-CoA <=> Propanoyl-CoA. Propanoyl-CoA + NADP+ <=> Propenoyl-CoA + NADPH + H+ (R00919, EC 1.3.1.-). Catalysed by acrylyl-CoA reductase (NADPH): A464_3455.
* (R)-Methylmalonyl-CoA <=> Succinyl-CoA (R00833, EC 5.4.99.2). Catalysed by methylmalonyl-CoA mutase: A464_3075.
* Acetaldehyde <=> Acetyl-CoA. Acetaldehyde + CoA + NAD+ <=> Acetyl-CoA + NADH + H+ (R00228, EC 1.2.1.10). Catalysed by acetaldehyde dehydrogenase / alcohol dehydrogenase: A464_1847.
* Oxaloacetate + Acetyl-CoA <=> Citrate. Citrate + CoA <=> Acetyl-CoA + H2O + Oxaloacetate (R00351, EC 2.3.3.1, 2.3.3.5). Catalysed by citrate synthase: A464_698; 2-methylcitrate synthase: A464_319.
* Isocitrate <=> Oxalosuccinate. Isocitrate + NADP+ <=> Oxalosuccinate + NADPH + H+ (R01899, EC 1.1.1.42). Catalysed by isocitrate dehydrogenase: A464_1173.
* Oxalosuccinate <=> 2-Oxoglutarate. Oxalosuccinate <=> 2-Oxoglutarate + CO2 (R00268, EC 1.1.1.42). Catalysed by isocitrate dehydrogenase: A464_1173.
* 2-Oxoglutarate <=> L-Glutamate. L-Glutamate + NADP+ + H2O <=> 2-Oxoglutarate + Ammonia + NADPH + H+ (R00248, EC 1.4.1.13, 1.4.1.3, 1.4.1.4). Catalysed by glutamate dehydrogenase (NAD(P)+): A464_1895; glutamate dehydrogenase (NADP+): A464_1254; glutamate synthase (NADPH) large chain: A464_3418; glutamate synthase (NADPH) small chain: A464_3419.
* L-Lysine <=> D-Lysine (R00460, EC 5.1.1.10). Catalysed by amino-acid racemase: A464_3033.
* 2-Oxoadipate <=> (R)-2-Hydroxyglutarate. 2-Oxoadipate + Oxygen <=> (R)-2-Hydroxyglutarate + CO2 (R13011, EC 1.13.11.93). Catalysed by 2-oxoadipate dioxygenase/decarboxylase: A464_1660.
* Glycine <=> L-Serine. 5,10-Methylenetetrahydrofolate + Glycine + H2O <=> Tetrahydrofolate + L-Serine (R00945, EC 2.1.2.1). Catalysed by glycine hydroxymethyltransferase: A464_2667.
* Hydroxypyruvate <=> D-Glycerate. D-Glycerate + NAD+ <=> Hydroxypyruvate + NADH + H+ (R01388, EC 1.1.1.81). Catalysed by glyoxylate/hydroxypyruvate/2-ketogluconate reductase: A464_3730; glyoxylate/hydroxypyruvate reductase: A464_1067.
* D-Glycerate <=> 2-Phospho-D-glycerate. D-Glycerate + ATP <=> 2-Phospho-D-glycerate + ADP (R08572, EC 2.7.1.165). Catalysed by glycerate 2-kinase: A464_2605, A464_2983, A464_3333.
* 2-Phospho-D-glycerate <=> Phosphoenolpyruvate. 2-Phospho-D-glycerate <=> Phosphoenolpyruvate + H2O (R00658, EC 4.2.1.11). Catalysed by enolase 1/2/3: A464_2977.
* 5-Carboxy-2-pentenoyl-CoA <=> (3S)-3-Hydroxyadipyl-CoA. 5-Carboxy-2-pentenoyl-CoA + H2O <=> (3S)-3-Hydroxyadipyl-CoA (R06942, EC 4.2.1.17). Catalysed by 3-hydroxyacyl-CoA dehydrogenase / enoyl-CoA hydratase / 3-hydroxybutyryl-CoA epimerase: A464_2501; 3-hydroxyacyl-CoA dehydrogenase / enoyl-CoA hydratase / 3-hydroxybutyryl-CoA epimerase / enoyl-CoA isomerase: A464_4037.
* (3S)-3-Hydroxyadipyl-CoA <=> 3-Oxoadipyl-CoA. (3S)-3-Hydroxyadipyl-CoA + NAD+ <=> 3-Oxoadipyl-CoA + NADH + H+ (R06941, EC 1.1.1.35). Catalysed by 3-hydroxyacyl-CoA dehydrogenase / enoyl-CoA hydratase / 3-hydroxybutyryl-CoA epimerase: A464_2501; 3-hydroxyacyl-CoA dehydrogenase / enoyl-CoA hydratase / 3-hydroxybutyryl-CoA epimerase / enoyl-CoA isomerase: A464_4037.
* 3-Oxoadipyl-CoA <=> Succinyl-CoA. Succinyl-CoA + Acetyl-CoA <=> CoA + 3-Oxoadipyl-CoA (R00829, EC 2.3.1.16). Catalysed by acetyl-CoA acyltransferase: A464_2502, A464_4036.
* Acetate <=> Acetyl-CoA. ATP + Acetate + CoA <=> AMP + Diphosphate + Acetyl-CoA (R00235, EC 6.2.1.1). Catalysed by acetyl-CoA synthetase: A464_4269.
* CO2 <=> Formate. CO2 + Hydrogen <=> Formate (R12754, EC 1.17.98.5). Catalysed by formate dehydrogenase (hydrogenase) / hydrogen-dependent carbon dioxide reductase: A464_4274, A464_4276.
* 10-Formyltetrahydrofolate <=> 5,10-Methenyltetrahydrofolate. 5,10-Methenyltetrahydrofolate + H2O <=> 10-Formyltetrahydrofolate + H+ (R01655, EC 3.5.4.9). Catalysed by methylenetetrahydrofolate dehydrogenase (NADP+) / methenyltetrahydrofolate cyclohydrolase: A464_532.
* 5,10-Methenyltetrahydrofolate <=> 5,10-Methylenetetrahydrofolate. 5,10-Methylenetetrahydrofolate + NADP+ <=> 5,10-Methenyltetrahydrofolate + NADPH (R01220, EC 1.5.1.5). Catalysed by methylenetetrahydrofolate dehydrogenase (NADP+) / methenyltetrahydrofolate cyclohydrolase: A464_532.
* 5,10-Methylenetetrahydrofolate <=> 5-Methyltetrahydrofolate. 5-Methyltetrahydrofolate + NAD+ <=> 5,10-Methylenetetrahydrofolate + NADH + H+ (R07168, EC 1.5.1.54). Catalysed by methylenetetrahydrofolate reductase (NADH): A464_4135.
* (2R)-3-Sulfolactate <=> 3-Sulfopyruvate. (2R)-3-Sulfolactate + NAD+ <=> 3-Sulfopyruvate + NADH + H+ (R07136, EC 1.1.1.37). Catalysed by malate dehydrogenase: A464_3437.
* L-Aspartate <=> 4-Phospho-L-aspartate. ATP + L-Aspartate <=> ADP + 4-Phospho-L-aspartate (R00480, EC 2.7.2.4). Catalysed by aspartate kinase: A464_4207; bifunctional aspartokinase / homoserine dehydrogenase 1: A464_2; bifunctional aspartokinase / homoserine dehydrogenase 2: A464_4131.
* 4-Phospho-L-aspartate <=> L-Aspartate 4-semialdehyde. L-Aspartate 4-semialdehyde + Orthophosphate + NADP+ <=> 4-Phospho-L-aspartate + NADPH + H+ (R02291, EC 1.2.1.11). Catalysed by aspartate-semialdehyde dehydrogenase: A464_3607.
* D-Fructose 6-phosphate <=> D-Fructose 1,6-bisphosphate. ATP + D-Fructose 6-phosphate <=> ADP + D-Fructose 1,6-bisphosphate (R00756, EC 2.7.1.11). Catalysed by 6-phosphofructokinase 1: A464_4102; 6-phosphofructokinase 2: A464_1281.
* 6-Phospho-D-gluconate <=> 2-Dehydro-3-deoxy-6-phospho-D-gluconate. 6-Phospho-D-gluconate <=> 2-Dehydro-3-deoxy-6-phospho-D-gluconate + H2O (R02036, EC 4.2.1.12). Catalysed by phosphogluconate dehydratase: A464_1973.
* Oxaloacetate <=> Phosphoenolpyruvate. ATP + Oxaloacetate <=> ADP + Phosphoenolpyruvate + CO2 (R00341, EC 4.1.1.49). Catalysed by phosphoenolpyruvate carboxykinase (ATP): A464_3578.
* (S)-Malate <=> Pyruvate + CO2. (S)-Malate + NADP+ <=> Pyruvate + CO2 + NADPH + H+ (R00216, EC 1.1.1.40). Catalysed by malate dehydrogenase (oxaloacetate-decarboxylating)(NADP+): A464_2580.
* Acetaldehyde <=> Acetate. Acetaldehyde + NADP+ + H2O <=> Acetate + NADPH + H+ (R00711, EC 1.2.1.-). Catalysed by aldehyde dehydrogenase: A464_3751.
* Glycolate <=> Glyoxylate. Glycolate + NADP+ <=> Glyoxylate + NADPH + H+ (R00465, EC 1.1.1.79). Catalysed by glyoxylate/hydroxypyruvate/2-ketogluconate reductase: A464_3730; glyoxylate/hydroxypyruvate reductase: A464_1067.
* (S)-Malate <=> Glyoxylate. (S)-Malate + CoA <=> Acetyl-CoA + H2O + Glyoxylate (R00472, EC 2.3.3.9). Catalysed by malate synthase: A464_4193.
* Pyruvate <=> Phosphoenolpyruvate. ATP + Pyruvate <=> ADP + Phosphoenolpyruvate (R00200, EC 2.7.1.40). Catalysed by pyruvate kinase: A464_1411, A464_1976.
* Pyruvate <=> Acetyl-CoA. Pyruvate + CoA + NAD+ <=> Acetyl-CoA + CO2 + NADH + H+ (R00209, EC 1.2.1.104). Catalysed by pyruvate dehydrogenase E1 component: A464_156; dihydrolipoyl dehydrogenase: A464_158; pyruvate dehydrogenase E2 component (dihydrolipoyllysine-residue acetyltransferase): A464_157.
* Pyruvate <=> Acetyl-CoA. Acetyl-CoA + Formate <=> CoA + Pyruvate (R00212, EC 2.3.1.54). Catalysed by formate C-acetyltransferase: A464_3325, A464_899.
* Pyruvate + Succinate semialdehyde <=> 2,4-Dihydroxyhept-2-enedioate. Succinate semialdehyde + Pyruvate <=> 2,4-Dihydroxyhept-2-enedioate (R01647, EC 4.1.2.52). Catalysed by 4-hydroxy-2-oxoheptanedioate aldolase: A464_1046.
* Succinate semialdehyde <=> Succinate. Succinate semialdehyde + NAD+ + H2O <=> Succinate + NADH + H+ (R00713, EC 1.2.1.16, 1.2.1.24). Catalysed by succinate-semialdehyde dehydrogenase / glutarate-semialdehyde dehydrogenase: A464_2812, A464_4570; succinate-semialdehyde dehydrogenase: A464_1545.
* Succinate semialdehyde <=> Succinate. Succinate semialdehyde + NADP+ + H2O <=> Succinate + NADPH + H+ (R00714, EC 1.2.1.16, 1.2.1.79). Catalysed by succinate-semialdehyde dehydrogenase / glutarate-semialdehyde dehydrogenase: A464_2812, A464_4570; succinate-semialdehyde dehydrogenase: A464_1545.
* L-Glutamate <=> L-Glutamine. 2 L-Glutamate + NADP+ <=> L-Glutamine + 2-Oxoglutarate + NADPH + H+ (R00114, EC 1.4.1.13). Catalysed by glutamate synthase (NADPH) large chain: A464_3418; glutamate synthase (NADPH) small chain: A464_3419.
